Cardiolipin Biosynthesis CL(8:0/12:0/i-14:0/a-21:0) (SMP0668381)

Organism: Rattus norvegicus
Category: Metabolite Pathway / Metabolic
Propagated by homology from SMP0227383

Description
Cardiolipin (CL) is an important component of the inner mitochondrial membrane where it constitutes about 20% of the total lipid composition. It is essential for the optimal function of numerous enzymes that are involved in mitochondrial energy metabolism (Wikipedia). Cardiolipin biosynthesis occurs mainly in the mitochondria, but there also exists an alternative synthesis route for CDP-diacylglycerol that takes place in the endoplasmic reticulum. This second route may supplement this pathway. All membrane-localized enzymes are coloured dark green in the image. First, dihydroxyacetone phosphate (or glycerone phosphate) from glycolysis is used by the cytosolic enzyme glycerol-3-phosphate dehydrogenase [NAD(+)] to synthesize sn-glycerol 3-phosphate. Second, the mitochondrial outer membrane enzyme glycerol-3-phosphate acyltransferase esterifies an acyl-group to the sn-1 position of sn-glycerol 3-phosphate to form 1-acyl-sn-glycerol 3-phosphate (lysophosphatidic acid or LPA). Third, the enzyme 1-acyl-sn-glycerol-3-phosphate acyltransferase converts LPA into phosphatidic acid (PA or 1,2-diacyl-sn-glycerol 3-phosphate) by esterifying an acyl-group to the sn-2 position of the glycerol backbone. PA is then transferred to the inner mitochondrial membrane to continue cardiolipin synthesis. Fourth, magnesium-dependent phosphatidate cytidylyltransferase catalyzes the conversion of PA into CDP-diacylglycerol. Fifth, CDP-diacylglycerol--glycerol-3-phosphate 3-phosphatidyltransferase synthesizes phosphatidylglycerophosphate (PGP). Sixth, phosphatidylglycerophosphatase and protein-tyrosine phosphatase dephosphorylates PGP to form phosphatidylglycerol (PG). Last, cardiolipin synthase catalyzes the synthesis of cardiolipin by transferring a phosphatidyl group from a second CDP-diacylglycerol to PG. It requires a divalent metal cation cofactor.

References
PMID 15057822, PMID 22673903, PMID 15489334, PMID 15632090